One subsystem of Lactobacillus plantarum strain NCU116 (Tjmoutinho/Lactobacillus), a genome-scale metabolic model of Lactiplantibacillus plantarum: 22 reactions and 44 genes.
The model file names no subsystems; reactions are grouped by the subsystem or pathway that their identifiers have in BiGG, VMH, KEGG or MetaCyc, so a group may be only a fragment of its pathway.

1. ATP:oxaloacetate carboxy-lyase (transphosphorylating;phosphoenolpyruvate-forming), EC 4.1.1.49
   ATP + Oxaloacetate => ADP + CO2 + Phosphoenolpyruvate  (cytosol)
   Genes: 1590_._269_._peg_._1361

2. ITP:oxaloacetate carboxy-lyase (adding ITP; phosphoenolpyruvate-forming), EC 4.1.1.32
   Oxaloacetate + ITP <=> CO2 + Phosphoenolpyruvate + IDP  (cytosol)
   Genes: 1590_._269_._peg_._2928

3. ATP:pyruvate 2-O-phosphotransferase, EC 2.7.1.40
   ATP + Pyruvate <=> ADP + Phosphoenolpyruvate + H+  (cytosol)
   Genes: 1590_._269_._peg_._2674

4. 2-phospho-D-glycerate hydro-lyase (phosphoenolpyruvate-forming), EC 4.2.1.11
   2-Phospho-D-glycerate <=> H2O + Phosphoenolpyruvate  (cytosol)
   Genes: 1590_._269_._peg_._2652 or 1590_._269_._peg_._2653 or 1590_._269_._peg_._502

5. Salicin 6-phosphate glucohydrolase, EC 3.2.1.86
   H2O + Salicin-6P => beta-D-Glucose 6-phosphate + Saligenin  (cytosol)
   Genes: (1590_._269_._peg_._1268 or 1590_._269_._peg_._1269 or 1590_._269_._peg_._1281 or 1590_._269_._peg_._1577 or 1590_._269_._peg_._1695 or 1590_._269_._peg_._1884 or 1590_._269_._peg_._1885 or 1590_._269_._peg_._3087 or 1590_._269_._peg_._740) or (1590_._269_._peg_._1268 or 1590_._269_._peg_._1269 or 1590_._269_._peg_._1281 or 1590_._269_._peg_._1577 or 1590_._269_._peg_._1695 or 1590_._269_._peg_._1884 or 1590_._269_._peg_._1885 or 1590_._269_._peg_._3087 or 1590_._269_._peg_._740)

6. beta-D-Glucose 6-phosphate ketol-isomerase, EC 5.3.1.9
   beta-D-Glucose 6-phosphate <=> D-fructose-6-phosphate  (cytosol)
   Genes: 1590_._269_._peg_._2113

7. ATP:beta-D-glucose 6-phosphotransferase, EC 2.7.1.1, 2.7.1.2
   ATP + beta-D-Glucose <=> ADP + H+ + beta-D-Glucose 6-phosphate  (cytosol)
   Genes: 1590_._269_._peg_._2965

8. alpha-D-Glucose 6-phosphate ketol-isomerase, EC 5.1.3.15, 5.3.1.9
   D-glucose-6-phosphate <=> beta-D-Glucose 6-phosphate  (cytosol)
   Genes: 1590_._269_._peg_._2113

9. D-Glyceraldehyde-3-phosphate:NAD+ oxidoreductase(phosphorylating), EC 1.2.1.12, 1.2.1.59
   NAD + Phosphate + Glyceraldehyde3-phosphate <=> NADH + H+ + 1,3-Bisphospho-D-glycerate  (cytosol)
   Genes: 1590_._269_._peg_._3158 or 1590_._269_._peg_._3159 or 1590_._269_._peg_._505

10. ATP:3-phospho-D-glycerate 1-phosphotransferase, EC 2.7.2.3
   ATP + 3-Phosphoglycerate <=> ADP + 1,3-Bisphospho-D-glycerate  (cytosol)
   Genes: 1590_._269_._peg_._504

11. GTP:oxaloacetate carboxy-lyase (adding GTP;phosphoenolpyruvate-forming), EC 4.1.1.32
   Oxaloacetate + GTP => CO2 + GDP + Phosphoenolpyruvate  (cytosol)
   Genes: 1590_._269_._peg_._2928

12. (S)-Lactate:NAD+ oxidoreductase, EC 1.1.1.27
   NAD + L-Lactate <=> NADH + Pyruvate + H+  (cytosol)
   Genes: (1590_._269_._peg_._108 or 1590_._269_._peg_._2228 or 1590_._269_._peg_._242 or 1590_._269_._peg_._665 or 1590_._269_._peg_._811) or (1590_._269_._peg_._108 or 1590_._269_._peg_._2228 or 1590_._269_._peg_._242 or 1590_._269_._peg_._665 or 1590_._269_._peg_._811)

13. pyruvate:thiamin diphosphate acetaldehydetransferase (decarboxylating), EC 1.2.4.1, 2.2.1.6, 4.1.1.1
   Pyruvate + TPP + H+ => CO2 + 2-Hydroxyethyl-ThPP  (cytosol)
   Genes: 1590_._269_._peg_._323 or (1590_._269_._peg_._2400 and 1590_._269_._peg_._2401)

14. 2-(alpha-Hydroxyethyl)thiamine diphosphate:lipoamide, EC 1.2.4.1
   Lipoamide + 2-Hydroxyethyl-ThPP <=> TPP + S-Acetyldihydrolipoamide  (cytosol)
   Genes: 1590_._269_._peg_._2400 and 1590_._269_._peg_._2401

15. acetyl-CoA:enzyme N6-(dihydrolipoyl)lysine S-acetyltransferase, EC 2.3.1.12
   Acetyl-CoA + Dihydrolipoamide <=> CoA + S-Acetyldihydrolipoamide  (cytosol)
   Genes: 1590_._269_._peg_._2402

16. D-glyceraldehyde-3-phosphate aldose-ketose-isomerase, EC 5.3.1.1
   Glyceraldehyde3-phosphate <=> Glycerone-phosphate  (cytosol)
   Genes: 1590_._269_._peg_._503

17. Arbutin 6-phosphate glucohydrolase, EC 3.2.1.86
   H2O + Arbutin-6P => Quinol + beta-D-Glucose 6-phosphate  (cytosol)
   Genes: (1590_._269_._peg_._1268 or 1590_._269_._peg_._1269 or 1590_._269_._peg_._1281 or 1590_._269_._peg_._1577 or 1590_._269_._peg_._1695 or 1590_._269_._peg_._1884 or 1590_._269_._peg_._1885 or 1590_._269_._peg_._3087 or 1590_._269_._peg_._740) or (1590_._269_._peg_._1268 or 1590_._269_._peg_._1269 or 1590_._269_._peg_._1281 or 1590_._269_._peg_._1577 or 1590_._269_._peg_._1695 or 1590_._269_._peg_._1884 or 1590_._269_._peg_._1885 or 1590_._269_._peg_._3087 or 1590_._269_._peg_._740)

18. 2-Phospho-D-glycerate 2,3-phosphomutase, EC 5.4.2.1, 5.4.2.11, 5.4.2.12
   2-Phospho-D-glycerate <=> 3-Phosphoglycerate  (cytosol)
   Genes: 1590_._269_._peg_._1555 or 1590_._269_._peg_._615

19. Ethanol:NAD+ oxidoreductase, EC 1.1.1.1, 1.1.1.71
   NAD + Ethanol <=> NADH + H+ + Acetaldehyde  (cytosol)
   Genes: (1590_._269_._peg_._1144 or 1590_._269_._peg_._1648 or 1590_._269_._peg_._1803 or 1590_._269_._peg_._2883 or 1590_._269_._peg_._830) or (1590_._269_._peg_._1144 or 1590_._269_._peg_._1648 or 1590_._269_._peg_._1803 or 1590_._269_._peg_._2883 or 1590_._269_._peg_._830)

20. Acetaldehyde:NAD+ oxidoreductase, EC 1.2.1.3, 1.2.1.5
   H2O + NAD + Acetaldehyde => NADH + Acetate + 2 H+  (cytosol)
   Genes: 1590_._269_._peg_._1072

21. alpha-D-Glucose 1-phosphate 1,6-phosphomutase, EC 5.4.2.2, 5.4.2.5
   Glucose-1-phosphate <=> D-glucose-6-phosphate  (cytosol)
   Genes: 1590_._269_._peg_._526 or (1590_._269_._peg_._1056 or 1590_._269_._peg_._1098)

22. D-glucose 1-epimerase, EC 5.1.3.3
   D-Glucose <=> beta-D-Glucose  (cytosol)
   Genes: 1590_._269_._peg_._1301 or 1590_._269_._peg_._469

Subsystem: Glycolysis / Gluconeogenesis